Sphingolipid metabolism in Lacticaseibacillus paracasei subsp. paracasei Lpp126
Subsystem of Lactobacillus paracasei subsp. paracasei Lpp126 (Tjmoutinho/Lactobacillus), a genome-scale metabolic model of Lacticaseibacillus paracasei subsp. paracasei Lpp126. It holds 4 reactions and 4 genes.
The model file names no subsystems; reactions are grouped by the subsystem or pathway that their identifiers have in BiGG, VMH, KEGG or MetaCyc, so a group may be only a fragment of its pathway.

1. beta-D-Galactosyl-1,4-beta-D-glucosylceramide galactohydrolase, EC 3.2.1.23
   H2O + LacCer ⇌ Galactose + Glucocerebroside  (cytosol)
   Genes: 1256206_._3_._peg_._1373 or 1256206_._3_._peg_._662

2. beta-D-Galactosyl-1,4-beta-D-glucosylceramide galactohydrolase, EC 3.2.1.23
   H2O + LacCer ⇌ beta D-Galactose + Glucocerebroside  (cytosol)
   Genes: 1256206_._3_._peg_._1373 or 1256206_._3_._peg_._662

3. Sphingomyelin cholinephosphohydrolase, EC 3.1.4.12
   H2O + Sphingomyelin ⇌ H+ + Ceramide + Phosphocholine  (cytosol)
   Genes: 1256206_._3_._peg_._1849

4. Acylneuraminyl hydrolase, EC 3.2.1.18
   Neu5Ac + Cerebroside ⇌ H2O + GM4  (cytosol)
   Genes: 1256206_._3_._peg_._894

Genes: 1256206_._3_._peg_._1373, 1256206_._3_._peg_._662, 1256206_._3_._peg_._1849, 1256206_._3_._peg_._894